Flavonoid, isoflavonoid, and polyphenol metabolism in Salmonella enterica subsp enterica serovar Agona str 15 H 03
Subsystem of AGORA2 Salmonella enterica subsp enterica serovar Agona str 15 H 03, a genome-scale metabolic model of Salmonella enterica subsp enterica serovar Agona str 15 H 03, version 2.01. It holds 21 reactions and 20 genes.

- S-Adenosyl-L-methionine + zymosterol <-> S-Adenosyl-L-homocysteine + Fecosterol + proton in the cytosol. S-Adenosyl-L-methionine:zymosterol C-methyltransferase, encoded by WP_000816247.1 or SA15_RS07295.
- S-Adenosyl-L-methionine + Cycloartenol <-> 24-Methylenecycloartanol + S-Adenosyl-L-homocysteine + proton in the cytosol. S-Adenosyl-L-methionine: Cycloartenol Methyltransferase, encoded by SA15_RS07295 or WP_000816247.1.
- Protein N6,N6-dimethyl-L-lysine + S-Adenosyl-L-methionine <-> Protein N6,N6,N6-trimethyl-L-lysine + S-Adenosyl-L-homocysteine in the cytosol. S-Adenosyl-L-methionine:cytochrome-c-L-lysine N6-methyltransferase, encoded by SA15_RS23255.
- S-Adenosyl-L-methionine + Calmodulin L-lysine <-> S-Adenosyl-L-homocysteine + Calmodulin N6-methyl-L-lysine + proton in the cytosol. S-Adenosyl-L-methionine:calmodulin-L-lysine N6-methyltransferase, encoded by SA15_RS23255.
- 16-Methoxy-2,3-dihydro-3-hydroxytabersonine + S-Adenosyl-L-methionine <-> S-Adenosyl-L-homocysteine + Deacetoxyvindoline + proton in the cytosol. S-adenosyl-L-methionine:16-methoxy-2,3-dihydro-3-hydroxytabersonine N-methyltransferase, encoded by WP_000805486.1 or SA15_RS25375.
- S-Adenosyl-L-methionine + Apigenin <-> Acacetin + S-Adenosyl-L-homocysteine + proton in the cytosol. S-Adenosyl-L-methionine:5,7,4-trihydroxyflavone 4-O-methyltransferase, encoded by WP_000098879.1 or SA15_RS09190.
- Caffeoyl-CoA + Pelargonidin 3,5-di-beta-D-glucoside <-> Coenzyme A + proton + Pelargonidin 3-glucoside 5-caffeoylglucoside in the cytosol. hydroxycinnamoyl-CoA:anthocyanidin 3,5-diglucoside 5-O-glucoside-6-O-hydroxycinnamoyltransferase, encoded by SA15_RS24735.
- Caffeoyl-CoA + Delphinidin 3,5-diglucoside <-> Coenzyme A + Delphinidin 3-glucoside 5-caffoyl-glucoside + proton in the cytosol. hydroxycinnamoyl-CoA:anthocyanidin 3,5-diglucoside 5-O-glucoside-6-O-hydroxycinnamoyltransferase, encoded by SA15_RS24735.
- 4-coumaroyl-CoA(4-) + Pelargonidin 3,5-di-beta-D-glucoside <-> Pelargonidin 3-O-beta-D-glucoside 5-O-(6-coumaroyl-beta-D-glucoside) + Coenzyme A in the cytosol. hydroxycinnamoyl-CoA:anthocyanidin 3,5-diglucoside 5-O-glucoside-6-O-hydroxycinnamoyltransferase, encoded by SA15_RS24735.
- 4-coumaroyl-CoA(4-) + Delphinidin 3,5-diglucoside <-> Delphinidin 3-O-beta-D-glucoside 5-O-(6-coumaroyl-beta-D-glucoside) + Coenzyme A in the cytosol. hydroxycinnamoyl-CoA:anthocyanidin 3,5-diglucoside 5-O-glucoside-6-O-hydroxycinnamoyltransferase, encoded by SA15_RS24735.
- Caffeoyl-CoA + Cyanin <-> Cyanidin 3-glucoside 5-caffeoylglucoside + Coenzyme A + proton in the cytosol. hydroxycinnamoyl-CoA:anthocyanidin 3,5-diglucoside 5-O-glucoside-6-O-hydroxycinnamoyltransferase, encoded by SA15_RS24735.
- 4-coumaroyl-CoA(4-) + Cyanin <-> Cyanidin 3-O-beta-D-glucoside 5-O-(6-coumaroyl-beta-D-glucoside) + Coenzyme A in the cytosol. hydroxycinnamoyl-CoA:anthocyanidin 3,5-diglucoside 5-O-glucoside-6-O-hydroxycinnamoyltransferase, encoded by SA15_RS24735.
- Kievitone hydrate <-> Water + Kievitone in the cytosol. Kievitone-hydrate hydro-lyase, encoded by SA15_RS17640.
- 4-Methylumbelliferyl acetate + Water <-> Acetate + proton + Hymecromone in the cytosol. 4-Methylumbelliferyl-acetate acylhydrolase, encoded by SA15_RS10380 or WP_000801780.1.
- anthranilate + Malonyl-CoA <-> Coenzyme A + N-Malonylanthranilate in the cytosol. Malonyl-CoA:anthranilate N-malonyltransferase, encoded by WP_001186676.1 or SA15_RS26205.
- Nicotinamide adenine dinucleotide + (R)-Mandelate <-> Benzoylformate + proton + Nicotinamide adenine dinucleotide - reduced in the cytosol. (R)-mandelate:NAD+ 2-oxidoreductase, encoded by SA15_RS11995 or WP_000799940.1 or WP_001289141.1.
- O2 + Quercetin <-> 2-Protocatechoylphloroglucinolcarboxylate + carbon monoxide in the cytosol. quercetin:oxygen 2,3-oxidoreductase (decyclizing), encoded by WP_000809966.1 or WP_000639780.1.
- Water + Nicotinamide adenine dinucleotide + (R)-(+)-Citronellal <-> Citronellate + 2 proton + Nicotinamide adenine dinucleotide - reduced in the cytosol. (R)-(+)-Citronellal:NAD+ Oxidoreductase, encoded by WP_000799940.1 or WP_001289141.1 or SA15_RS11995.
- Water + Nicotinamide adenine dinucleotide + (S)-3,7-Dimethyloct-6-enal <-> Citronellate + 2 proton + Nicotinamide adenine dinucleotide - reduced in the cytosol. (S)-(-)-Citronellal:NAD+ Oxidoreductase, encoded by WP_000799940.1 or WP_001289141.1 or SA15_RS11995.
- Violaxanthin <-> Neoxanthin in the cytosol. violaxanthin-neoxanthin isomerase (epoxide-opening), encoded by SA15_RS25155 or SA15_RS23760.
- 9-cis-Neoxanthin <-> 9-cis-Violaxanthin in the cytosol. violaxanthin-neoxanthin isomerase (epoxide-opening), encoded by SA15_RS23760 or SA15_RS25155.

Genes: WP_000816247.1, SA15_RS07295, SA15_RS23255, SA15_RS24735, SA15_RS17640, SA15_RS10380, WP_000801780.1, WP_001186676.1, SA15_RS26205, WP_000805486.1, SA15_RS25375, SA15_RS11995, WP_000799940.1, WP_001289141.1, WP_000809966.1, WP_000639780.1, WP_000098879.1, SA15_RS09190, SA15_RS25155, SA15_RS23760